Vitamin B2 metabolism in Staphylococcus aureus subsp aureus VRS11b
Subsystem of AGORA2 Staphylococcus aureus subsp aureus VRS11b, a genome-scale metabolic model of Staphylococcus aureus subsp aureus VRS11b, version 2.01. It holds 14 reactions and 13 genes.

1. 3,4-Dihydroxy-2-butanone-4-phosphate synthase (DB4PS), EC 4.1.99.12
   D-ribulose 5-phosphate(2-) → 3,4-dihydroxy-2-butanone 4-phosphate + Formate + proton  (cytosol)
   Genes: 1116225.3.1685_6.peg

2. riboflavin synthase (RBFSa), EC 2.5.1.9
   4-(1-D-Ribitylamino)-5-aminouracil + 3,4-dihydroxy-2-butanone 4-phosphate → 6,7-Dimethyl-8-(1-D-ribityl)lumazine + 2 Water + hydrogenphosphate  (cytosol)
   Genes: 1116225.3.1684_8.peg

3. riboflavin synthase (RBFSb), EC 2.5.1.9
   2 6,7-Dimethyl-8-(1-D-ribityl)lumazine → 4-(1-D-Ribitylamino)-5-aminouracil + Riboflavin  (cytosol)
   Genes: 1116225.3.1686_10.peg

4. Riboflavin Kinase (RBFK), EC 2.7.1.26
   ATP + Riboflavin → ADP + FMN + proton  (cytosol)
   Genes: 1116225.3.1191_17_19.peg

5. FMN Adenylyltransferase (FMNAT), EC 2.7.7.2
   ATP + FMN + proton → Flavin adenine dinucleotide oxidized + Diphosphate  (cytosol)
   Genes: 1116225.3.1191_17_19.peg

6. FMN reductase (FMNRx), EC 1.5.1.29
   FMN + proton + Nicotinamide adenine dinucleotide - reduced → Reduced FMN + Nicotinamide adenine dinucleotide  (cytosol)
   Genes: MQW_RS07230

7. diaminohydroxyphosphoribosylaminopryrimidine deaminase (25drapp) (DHPPDA2), EC 3.5.4.26
   2,5-Diamino-6-(ribosylamino)-4-(3H)-pyrimidinone 5-phosphate + Water + proton → 5-Amino-6-(5-phosphoribosylamino)uracil + Ammonium  (cytosol)
   Genes: 1116225.3.1687_2_5.peg

8. 5-amino-6-(5-phosphoribosylamino)uracil reductase (APRAUR), EC 1.1.1.193
   5-Amino-6-(5-phosphoribosylamino)uracil + proton + Nicotinamide adenine dinucleotide phosphate - reduced → 5-Amino-6-(5-phosphoribitylamino)uracil + Nicotinamide adenine dinucleotide phosphate  (cytosol)
   Genes: 1116225.3.1687_2_5.peg

9. pyrimidine phosphatase (PMDPHT), EC 3.1.3.-
   5-Amino-6-(5-phosphoribitylamino)uracil + Water → 4-(1-D-Ribitylamino)-5-aminouracil + hydrogenphosphate  (cytosol)
   Genes: 1116225.3.888.peg

10. Ferroxidase (FERO), EC 1.16.3.1
   4 Fe2+ + 4 proton + O2 → 4 Fe3+ + 2 Water  (cytosol)
   Genes: MQW_RS15785

11. GTP cyclohydrolase II (GTPCII), EC 3.5.4.25
   GTP + 3 Water → 2,5-Diamino-6-hydroxy-4-(5-phosphoribosylamino)-pyrimidine + Formate + 2 proton + Diphosphate  (cytosol)
   Genes: 1116225.3.1685_6.peg

12. diaminohydroxyphosphoribosylaminopyrimidine deaminase (DHPPDA), EC 3.5.4.26
   2,5-Diamino-6-hydroxy-4-(5-phosphoribosylamino)-pyrimidine + Water + proton → 5-Amino-6-(5-phosphoribosylamino)uracil + Ammonium  (cytosol)
   Genes: MQW_RS13905 and MQW_RS13905

13. GTP diphosphokinase (GTPDPK), EC 2.7.6.5
   ATP + GTP → AMP + Guanosine 3-diphosphate 5-triphosphate + proton  (cytosol)
   Genes: MQW_RS13275 or (MQW_RS17595 or MQW_RS10160)

14. 5-Nucleotidase (dTMP) (NTD5_a), EC 3.1.3.35, 3.1.3.5, 3.1.3.89
   Water + NMN → hydrogenphosphate + N-Ribosylnicotinamide  (cytosol)
   Genes: MQW_RS18740